# Biosynthesis of secondary metabolites - Prescottella equi (part 2 of 3)
KEGG pathway req01110
Organism: Prescottella equi (Prokaryotes > Bacteria > Actinomycetota > Prescottella)
Genes are placed on KEGG's reference pathway by orthology. The organism may not use every step.

[Ornithine-ammonia cycle (module M00978, partly present)]
(5) N-(L-Arginino)succinate <=> L-Arginine. N-(L-Arginino)succinate <=> Fumarate + L-Arginine (R01086, EC 4.3.2.1). Catalysed by argininosuccinate lyase: argH (REQ_24820).
(6) L-Arginine <=> CO2 + Ammonia. Reaction R13308. No gene is listed for this step.

[Pantothenate biosynthesis, valine/L-aspartate => pantothenate (module M00119, partly present)]
(1) L-Valine <=> 3-Methyl-2-oxobutanoic acid. Reaction R01214 (ilvE, REQ_39640), as in step 5 of module M00019.
(2) 3-Methyl-2-oxobutanoic acid <=> 2-Dehydropantoate. 5,10-Methylenetetrahydrofolate + 3-Methyl-2-oxobutanoic acid + H2O <=> Tetrahydrofolate + 2-Dehydropantoate (R01226, EC 2.1.2.11). Catalysed by 3-methyl-2-oxobutanoate hydroxymethyltransferase: panB (REQ_28650).
(3) 2-Dehydropantoate <=> (R)-Pantoate. Reaction R02472. No gene is listed for this step.
(4) New starting compound: L-Aspartate <=> beta-Alanine. L-Aspartate <=> beta-Alanine + CO2 (R00489, EC 4.1.1.11, 4.1.1.15). Catalysed by aspartate 1-decarboxylase: REQ_05930; glutamate decarboxylase: REQ_47100.
(5) (R)-Pantoate + beta-Alanine <=> Pantothenate. ATP + (R)-Pantoate + beta-Alanine <=> AMP + Diphosphate + Pantothenate (R02473, EC 6.3.2.1). Catalysed by pantoate--beta-alanine ligase: REQ_05920.

[Phenylalanine biosynthesis, chorismate => phenylpyruvate => phenylalanine (module M00024, partly present)]
(1) Chorismate <=> Prephenate (R01715, EC 5.4.99.5). Catalysed by chorismate mutase: REQ_11310, REQ_15760, REQ_27600, REQ_39630.
(2) Prephenate <=> Phenylpyruvate. Prephenate <=> Phenylpyruvate + H2O + CO2 (R01373, EC 4.2.1.51). Catalysed by prephenate dehydratase: REQ_01720.
(3) Phenylpyruvate <=> L-Phenylalanine. L-Phenylalanine + 2-Oxoglutarate <=> Phenylpyruvate + L-Glutamate (R00694, EC 2.6.1.9). Catalysed by histidinol-phosphate aminotransferase: REQ_02620, hisC1, REQ_28780, hisC2.

[Ergothioneine biosynthesis, bacteria, histidine => ergothioneine (module M01062, partly present)]
(1) L-Glutamate + L-Cysteine => gamma-L-Glutamyl-L-cysteine. ATP + L-Glutamate + L-Cysteine <=> ADP + Orthophosphate + gamma-L-Glutamyl-L-cysteine (R00894, EC 6.3.2.2). Catalysed by glutamate---cysteine ligase: REQ_12460.
(2) New starting compound: L-Histidine => Hercynine. L-Histidine + 3 S-Adenosyl-L-methionine + H+ <=> Hercynine + 3 S-Adenosyl-L-homocysteine (R01169, EC 2.1.1.44). Catalysed by L-histidine Nalpha-methyltransferase: REQ_12490.
(3) gamma-L-Glutamyl-L-cysteine + Hercynine => gamma-L-Glutamyl-S-(hercyn-2-yl)-L-cysteine S-oxide. Hercynine + gamma-L-Glutamyl-L-cysteine + Oxygen <=> gamma-L-Glutamyl-S-(hercyn-2-yl)-L-cysteine S-oxide + H2O (R11013, EC 1.14.99.50). Catalysed by gamma-glutamyl hercynylcysteine S-oxide synthase: REQ_12470.
(4) gamma-L-Glutamyl-S-(hercyn-2-yl)-L-cysteine S-oxide => S-(Hercyn-2-yl)-L-cysteine S-oxide. gamma-L-Glutamyl-S-(hercyn-2-yl)-L-cysteine S-oxide + H2O <=> S-(Hercyn-2-yl)-L-cysteine S-oxide + L-Glutamate (R11021, EC 3.5.1.118). Catalysed by gamma-glutamyl hercynylcysteine S-oxide hydrolase: REQ_12480.
(5) S-(Hercyn-2-yl)-L-cysteine S-oxide => Ergothioneine. Reaction R11023. No gene is listed for this step.

[Zeaxanthin biosynthesis, lycopene => beta-carotene => zeaxanthin (module M01045, partly present)]
(1) Lycopene <=> gamma-Carotene (R05341, EC 5.5.1.19). Catalysed by lycopene beta-cyclase: REQ_22360.
(2) gamma-Carotene <=> beta-Carotene (R03824, EC 5.5.1.19). Catalysed by lycopene beta-cyclase: REQ_22360.
(3) beta-Carotene <=> beta-Cryptoxanthin. Reaction R07558. No gene is listed for this step.
(4) beta-Cryptoxanthin <=> Zeaxanthin. Reaction R07559. No gene is listed for this step.

[Further reactions]
- Obtusifoliol <=> 4alpha-Methyl-5alpha-ergosta-8,14,24(28)-trien-3beta-ol. Obtusifoliol + 3 [Reduced NADPH---hemoprotein reductase] + 3 Oxygen <=> 4alpha-Methyl-5alpha-ergosta-8,14,24(28)-trien-3beta-ol + Formate + 3 [Oxidized NADPH---hemoprotein reductase] + 4 H2O (R05731, EC 1.14.14.154). Catalysed by sterol 14alpha-demethylase: REQ_13820.
- Lanosterol <=> 4,4-Dimethyl-5alpha-cholesta-8,14,24-trien-3beta-ol. Lanosterol + 3 [Reduced NADPH---hemoprotein reductase] + 3 Oxygen <=> 4,4-Dimethyl-5alpha-cholesta-8,14,24-trien-3beta-ol + Formate + 3 [Oxidized NADPH---hemoprotein reductase] + 4 H2O (R05640, EC 1.14.14.154). Catalysed by sterol 14alpha-demethylase: REQ_13820.
- OPC8-CoA <=> trans-2-Enoyl-OPC8-CoA. OPC8-CoA + FAD <=> trans-2-Enoyl-OPC8-CoA + FADH2 (R07888, EC 1.3.3.6). Catalysed by acyl-CoA oxidase: REQ_37470.
- 3-Oxo-OPC8-CoA <=> OPC6-CoA. OPC6-CoA + Acetyl-CoA <=> CoA + 3-Oxo-OPC8-CoA (R07891, EC 2.3.1.16). Catalysed by acetyl-CoA acyltransferase: REQ_07060, REQ_07230, REQ_07320, REQ_14930, REQ_20530, REQ_42640, REQ_43680, REQ_43700.
- OPC6-CoA <=> trans-2-Enoyl-OPC6-CoA. OPC6-CoA + FAD <=> trans-2-Enoyl-OPC6-CoA + FADH2 (R07892, EC 1.3.3.6). Catalysed by acyl-CoA oxidase: REQ_37470.
- 3-Oxo-OPC6-CoA <=> OPC4-CoA. OPC4-CoA + Acetyl-CoA <=> CoA + 3-Oxo-OPC6-CoA (R07895, EC 2.3.1.16). Catalysed by acetyl-CoA acyltransferase: REQ_07060, REQ_07230, REQ_07320, REQ_14930, REQ_20530, REQ_42640, REQ_43680, REQ_43700.
- OPC4-CoA <=> trans-2-Enoyl-OPC4-CoA. OPC4-CoA + FAD <=> trans-2-Enoyl-OPC4-CoA + FADH2 (R07896, EC 1.3.3.6). Catalysed by acyl-CoA oxidase: REQ_37470.
- 3-Oxo-OPC4-CoA <=> (+)-7-Isojasmonic acid CoA. (+)-7-Isojasmonic acid CoA + Acetyl-CoA <=> CoA + 3-Oxo-OPC4-CoA (R07899, EC 2.3.1.16). Catalysed by acetyl-CoA acyltransferase: REQ_07060, REQ_07230, REQ_07320, REQ_14930, REQ_20530, REQ_42640, REQ_43680, REQ_43700.
- Acetyl-CoA <=> Acetoacetyl-CoA. 2 Acetyl-CoA <=> CoA + Acetoacetyl-CoA (R00238, EC 2.3.1.16, 2.3.1.9). Catalysed by acetyl-CoA C-acetyltransferase: REQ_03770, REQ_07270, REQ_12790, REQ_17700, REQ_21310, REQ_33610, REQ_41010, REQ_43150; acetyl-CoA acyltransferase: REQ_07060, REQ_07230, REQ_07320, REQ_14930, REQ_20530, REQ_42640, REQ_43680, REQ_43700.
- 2-Phosphoglycolate <=> Glycolate. 2-Phosphoglycolate + H2O <=> Glycolate + Orthophosphate (R01334, EC 3.1.3.18). Catalysed by phosphoglycolate phosphatase: REQ_28790.
- Glycolate + Oxygen <=> Glyoxylate + Hydrogen peroxide (R00475, EC 1.1.3.15). Catalysed by glycolate dehydrogenase FAD-linked subunit: REQ_16710, REQ_42000.
- Hydrogen peroxide <=> Oxygen. 2 Hydrogen peroxide <=> Oxygen + 2 H2O (R00009, EC 1.11.1.6). Catalysed by catalase: cat (REQ_04750), REQ_26870, REQ_44520.
- Glyoxylate + L-Glutamate <=> 2-Oxoglutarate + Glycine. Glycine + 2-Oxoglutarate <=> Glyoxylate + L-Glutamate (R00372, EC 2.6.1.-). Catalysed by 2-aminoadipate transaminase: REQ_34140.
- Glycine <=> L-Serine. 5,10-Methylenetetrahydrofolate + Glycine + H2O <=> Tetrahydrofolate + L-Serine (R00945, EC 2.1.2.1). Catalysed by glycine hydroxymethyltransferase: glyA (REQ_13050).
- Glycine <=> Ammonia. Glycine + Tetrahydrofolate + NAD+ <=> 5,10-Methylenetetrahydrofolate + Ammonia + CO2 + NADH + H+ (R01221, EC 1.4.1.27). Catalysed by glycine cleavage system P protein (glycine dehydrogenase): gcvP (REQ_24430); dihydrolipoyl dehydrogenase: REQ_38520; glycine cleavage system T protein (aminomethyltransferase): REQ_28390; glycine cleavage system H protein: REQ_24490.
- 2-Methoxy-6-all-trans-polyprenyl-1,4-benzoquinol <=> 5-Methoxy-2-methyl-3-(all-trans-polyprenyl)benzene-1,4-diol. S-Adenosyl-L-methionine + 2-Methoxy-6-all-trans-polyprenyl-1,4-benzoquinol <=> S-Adenosyl-L-homocysteine + 5-Methoxy-2-methyl-3-(all-trans-polyprenyl)benzene-1,4-diol (R09737, EC 2.1.1.201). Catalysed by demethylmenaquinone methyltransferase / 2-methoxy-6-polyprenyl-1,4-benzoquinol methylase: ubiE.
- 3,4-Dihydroxy-L-phenylalanine <=> 4,5-seco-Dopa. 3,4-Dihydroxy-L-phenylalanine + Oxygen <=> 4,5-seco-Dopa (R08836, EC 1.13.11.-). Catalysed by 4,5-DOPA dioxygenase extradiol: REQ_25430.
- D-Fructose 6-phosphate <=> D-Mannose 6-phosphate. D-Mannose 6-phosphate <=> D-Fructose 6-phosphate (R00772, EC 5.3.1.8). Catalysed by mannose-6-phosphate isomerase: manA (REQ_33450).
- D-Mannose 6-phosphate <=> D-Mannose 1-phosphate (R01818, EC 5.4.2.8). Catalysed by phosphomannomutase: manB (REQ_33470), REQ_34210.
- D-Mannose 1-phosphate <=> GDP-mannose. GTP + D-Mannose 1-phosphate <=> Diphosphate + GDP-mannose (R00885, EC 2.7.7.13). Catalysed by mannose-1-phosphate guanylyltransferase: REQ_33670.
- Anthraniloyl-CoA <=> 2-Methylquinolin-4-ol. Anthraniloyl-CoA + 2 Malonyl-CoA <=> 2-Methylquinolin-4-ol + 3 CO2 + 3 CoA (R12049, EC 2.3.1.-). Catalysed by acyl carrier protein: REQ_28960.
- Indoleglycerol phosphate <=> Indole. Indoleglycerol phosphate <=> Indole + D-Glyceraldehyde 3-phosphate (R02340, EC 4.2.1.20). Catalysed by tryptophan synthase alpha chain: trpA; tryptophan synthase beta chain: trpB; tryptophan synthase beta chain: trpB.
- L-Methionine <=> S-Adenosyl-L-methionine. Orthophosphate + Diphosphate + S-Adenosyl-L-methionine <=> ATP + L-Methionine + H2O (R00177, EC 2.5.1.6). Catalysed by S-adenosylmethionine synthetase: REQ_21740.
- L-4-Hydroxyphenylglycine + L-Arginine + L-Serine <=> Nocardicin G. 5 ATP + 3 L-4-Hydroxyphenylglycine + L-Arginine + L-Serine + H2O <=> 5 AMP + 5 Diphosphate + Nocardicin G + L-4-Hydroxyphenylglycyl-L-arginine (R10880). Catalysed by MbtH protein: REQ_07650, REQ_23800.
- delta-Carotene <=> alpha-Carotene (R06962, EC 5.5.1.19). Catalysed by lycopene beta-cyclase: REQ_22360.
- Fe-coproporphyrin III <=> Heme. Fe-coproporphyrin III + 2 Hydrogen peroxide <=> Heme + 2 CO2 + 4 H2O (R11522, EC 1.3.98.5). Catalysed by hydrogen peroxide-dependent heme synthase: REQ_20610.
- L-Arogenate <=> L-Phenylalanine. L-Arogenate <=> L-Phenylalanine + H2O + CO2 (R00691, EC 4.2.1.51). Catalysed by prephenate dehydratase: REQ_01720.
- trans,trans-Farnesyl diphosphate <=> di-trans,poly-cis-Undecaprenyl diphosphate. trans,trans-Farnesyl diphosphate + 8 Isopentenyl diphosphate <=> di-trans,poly-cis-Undecaprenyl diphosphate + 8 Diphosphate (R06447, EC 2.5.1.31). Catalysed by undecaprenyl diphosphate synthase: uppS (REQ_29200).
- Lanosterol <=> 4,4-Dimethyl-5alpha-cholesta-8,14,24-trien-3beta-ol. Lanosterol + 6 Reduced ferredoxin + 6 H+ + 3 Oxygen <=> 4,4-Dimethyl-5alpha-cholesta-8,14,24-trien-3beta-ol + Formate + 6 Oxidized ferredoxin + 4 H2O (R12323, EC 1.14.15.36). Catalysed by sterol 14alpha-demethylase: REQ_13820.
- Acyl-carrier protein + Malonyl-CoA <=> Malonyl-[acyl-carrier protein]. Malonyl-CoA + Acyl-carrier protein <=> CoA + Malonyl-[acyl-carrier protein] (R01626, EC 2.3.1.39). Catalysed by [acyl-carrier-protein] S-malonyltransferase: fabD (REQ_28950).
- Links Long-chain acyl-[acyl-carrier protein] + Malonyl-[acyl-carrier protein] and Acyl-carrier protein + Long-chain 3-oxoacyl-[acyl-carrier protein]. Long-chain acyl-[acyl-carrier protein] + Malonyl-[acyl-carrier protein] <=> Long-chain 3-oxoacyl-[acyl-carrier protein] + CO2 + Acyl-carrier protein (R13258, EC 2.3.1.293). Catalysed by meromycolic acid 3-oxoacyl-[acyl-carrier protein] synthase I: kasA (REQ_28970).
- Links Very-long-chain acyl-[acyl-carrier protein] + Malonyl-[acyl-carrier protein] and Acyl-carrier protein + Very-long-chain 3-oxoacyl-[acyl-carrier protein]. Very-long-chain acyl-[acyl-carrier protein] + Malonyl-[acyl-carrier protein] <=> Very-long-chain 3-oxoacyl-[acyl-carrier protein] + CO2 + Acyl-carrier protein (R13262, EC 2.3.1.293). Catalysed by meromycolic acid 3-oxoacyl-[acyl-carrier protein] synthase I: kasA.
- Ultra-long-chain mono-unsaturated acyl-[acyl-carrier protein] + Malonyl-[acyl-carrier protein] <=> Ultra-long-chain mono-unsaturated 3-oxo-fatty acyl-[acyl-carrier protein]. Ultra-long-chain mono-unsaturated acyl-[acyl-carrier protein] + Malonyl-[acyl-carrier protein] <=> Ultra-long-chain mono-unsaturated 3-oxo-fatty acyl-[acyl-carrier protein] + CO2 + Acyl-carrier protein (R13266, EC 2.3.1.293). Catalysed by meromycolic acid 3-oxoacyl-[acyl-carrier protein] synthase I: kasA.
- Ultra-long-chain mono-unsaturated 3-oxo-fatty acyl-[acyl-carrier protein] <=> Ultra-long-chain mono-unsaturated (3R)-3-hydroxyacyl-[acyl-carrier protein]. Ultra-long-chain mono-unsaturated (3R)-3-hydroxyacyl-[acyl-carrier protein] + NADP+ <=> Ultra-long-chain mono-unsaturated 3-oxo-fatty acyl-[acyl-carrier protein] + NADPH + H+ (R13267, EC 1.1.1.-). Catalysed by meromycolic acid 3-oxoacyl-[acyl-carrier protein] reductase: REQ_22490.
- Ultra-long-chain mono-unsaturated (3R)-3-hydroxyacyl-[acyl-carrier protein] <=> Ultra-long-chain mono-unsaturated trans-2-enoyl-[acyl-carrier protein]. Ultra-long-chain mono-unsaturated (3R)-3-hydroxyacyl-[acyl-carrier protein] <=> Ultra-long-chain mono-unsaturated trans-2-enoyl-[acyl-carrier protein] + H2O (R13268, EC 4.2.1.-). Catalysed by meromycolic acid (3R)-3-hydroxyacyl-[acyl-carrier protein] dehydratase HadA: REQ_36890; meromycolic acid (3R)-3-hydroxyacyl-[acyl-carrier protein] dehydratase HadB: REQ_36880.
- Ultra-long-chain mono-unsaturated trans-2-enoyl-[acyl-carrier protein] <=> Ultra-long-chain mono-unsaturated acyl-[acyl-carrier protein]. Ultra-long-chain mono-unsaturated acyl-[acyl-carrier protein] + NAD+ <=> Ultra-long-chain mono-unsaturated trans-2-enoyl-[acyl-carrier protein] + NADH + H+ (R13269, EC 1.3.1.118). Catalysed by meromycolic acid enoyl-[acyl-carrier protein] reductase: REQ_22500.
- Ultra-long-chain di-unsaturated 3-oxo-fatty acyl-[acyl-carrier protein] <=> Ultra-long-chain di-unsaturated (3R)-3-hydroxyacyl-[acyl-carrier protein]. Ultra-long-chain di-unsaturated (3R)-3-hydroxyacyl-[acyl-carrier protein] + NADP+ <=> Ultra-long-chain di-unsaturated 3-oxo-fatty acyl-[acyl-carrier protein] + NADPH + H+ (R13271, EC 1.1.1.-). Catalysed by meromycolic acid 3-oxoacyl-[acyl-carrier protein] reductase: REQ_22490.
- Ultra-long-chain di-unsaturated (3R)-3-hydroxyacyl-[acyl-carrier protein] <=> Ultra-long-chain di-unsaturated trans-2-enoyl-[acyl-carrier protein]. Ultra-long-chain di-unsaturated (3R)-3-hydroxyacyl-[acyl-carrier protein] <=> Ultra-long-chain di-unsaturated trans-2-enoyl-[acyl-carrier protein] + H2O (R13272, EC 4.2.1.-). Catalysed by meromycolic acid (3R)-3-hydroxyacyl-[acyl-carrier protein] dehydratase HadB: REQ_36880.
- Ultra-long-chain di-unsaturated trans-2-enoyl-[acyl-carrier protein] <=> Ultra-long-chain di-unsaturated acyl-[acyl-carrier protein]. Ultra-long-chain di-unsaturated acyl-[acyl-carrier protein] + NAD+ <=> Ultra-long-chain di-unsaturated trans-2-enoyl-[acyl-carrier protein] + NADH + H+ (R13273, EC 1.3.1.118). Catalysed by meromycolic acid enoyl-[acyl-carrier protein] reductase: REQ_22500.
- Acetyl-CoA <=> Malonyl-CoA. ATP + Acetyl-CoA + HCO3- <=> ADP + Orthophosphate + Malonyl-CoA (R00742, EC 6.4.1.2). Catalysed by acetyl-CoA carboxylase biotin carboxyl carrier protein: REQ_33130; acetyl-CoA/propionyl-CoA/long-chain acyl-CoA carboxylase, biotin carboxylase, biotin carboxyl carrier protein: accA (REQ_33920); acetyl-CoA/propionyl-CoA carboxylase carboxyl transferase subunit: accd6 (REQ_28980).
- Acetaldehyde <=> Acetate. Acetaldehyde + NAD+ + H2O <=> Acetate + NADH + H+ (R00710, EC 1.2.1.3). Catalysed by aldehyde dehydrogenase (NAD+): REQ_13770, REQ_36910, REQ_41210.
- Acetate <=> Acetyl-CoA. ATP + Acetate + CoA <=> AMP + Diphosphate + Acetyl-CoA (R00235, EC 6.2.1.1). Catalysed by acetyl-CoA synthetase: REQ_05280, REQ_18470.
- Propanoyl-CoA + Acetyl-CoA <=> 2-Methylacetoacetyl-CoA. Propanoyl-CoA + Acetyl-CoA <=> CoA + 2-Methylacetoacetyl-CoA (R00927, EC 2.3.1.16). Catalysed by acetyl-CoA acyltransferase: REQ_07060, REQ_07230, REQ_07320, REQ_14930, REQ_20530, REQ_42640, REQ_43680, REQ_43700.
- cis-beta-D-Glucosyl-2-hydroxycinnamate <=> cis-2-Hydroxycinnamate. cis-beta-D-Glucosyl-2-hydroxycinnamate + H2O <=> cis-2-Hydroxycinnamate + D-Glucose (R04998, EC 3.2.1.21). Catalysed by beta-glucosidase: REQ_10460; beta-glucosidase: REQ_20720, REQ_26810.
- Acetaldehyde <=> Acetate. Acetaldehyde + NADP+ + H2O <=> Acetate + NADPH + H+ (R00711, EC 1.2.1.-). Catalysed by aldehyde dehydrogenase: REQ_36160.
- Malonyl-CoA <=> Dodecanoyl-[acyl-carrier protein]. Malonyl-CoA + Acetyl-CoA <=> Dodecanoyl-[acyl-carrier protein] (R11671). Catalysed by 3-oxoacyl-[acyl-carrier protein] reductase: REQ_41020, REQ_43140, REQ_44070, REQ_46380; [acyl-carrier-protein] S-malonyltransferase: fabD.
- Pyruvate <=> Phosphoenolpyruvate. ATP + Pyruvate + H2O <=> AMP + Phosphoenolpyruvate + Orthophosphate (R00199, EC 2.7.9.2). Catalysed by pyruvate, water dikinase: ppsA (REQ_15250).
- Pyruvate <=> Phosphoenolpyruvate. ATP + Pyruvate <=> ADP + Phosphoenolpyruvate (R00200, EC 2.7.1.40). Catalysed by pyruvate kinase: pykA (REQ_25320).
- Pyruvate <=> Acetyl-CoA. Pyruvate + CoA + NAD+ <=> Acetyl-CoA + CO2 + NADH + H+ (R00209, EC 1.2.1.104). Catalysed by pyruvate dehydrogenase E1 component: aceE (REQ_28930); dihydrolipoyl dehydrogenase: REQ_38520; pyruvate dehydrogenase E2 component (dihydrolipoyllysine-residue acetyltransferase): sucB (REQ_28420).
- Oxaloacetate <=> Phosphoenolpyruvate. GTP + Oxaloacetate <=> GDP + Phosphoenolpyruvate + CO2 (R00431, EC 4.1.1.32). Catalysed by phosphoenolpyruvate carboxykinase (GTP): pckA (REQ_41280).
- Oxaloacetate <=> Phosphoenolpyruvate. ITP + Oxaloacetate <=> IDP + Phosphoenolpyruvate + CO2 (R00726, EC 4.1.1.32). Catalysed by phosphoenolpyruvate carboxykinase (GTP): pckA.
- Dopamine <=> 3,4-Dihydroxyphenylacetaldehyde. Dopamine + H2O + Oxygen <=> 3,4-Dihydroxyphenylacetaldehyde + Ammonia + Hydrogen peroxide (R04300, EC 1.4.3.4). Catalysed by monoamine oxidase: REQ_00370, REQ_03580, REQ_17990.
- L-Tyrosine <=> 3-(4-Hydroxyphenyl)pyruvate. L-Tyrosine + 2-Oxoglutarate <=> 3-(4-Hydroxyphenyl)pyruvate + L-Glutamate (R00734, EC 2.6.1.9). Catalysed by histidinol-phosphate aminotransferase: REQ_02620, hisC1, REQ_28780, hisC2.
- all-trans-Neurosporene <=> beta-Zeacarotene (R04801, EC 5.5.1.19). Catalysed by lycopene beta-cyclase: REQ_22360.
- Isopentenyl diphosphate + Geranyl diphosphate <=> 2-cis,6-trans-Farnesyl diphosphate. Geranyl diphosphate + Isopentenyl diphosphate <=> 2-cis,6-trans-Farnesyl diphosphate + Diphosphate (R08528, EC 2.5.1.68). Catalysed by short-chain Z-isoprenyl diphosphate synthase: REQ_12990.
- Dimethylallyl diphosphate <=> tRNA containing 6-isopentenyladenosine. Dimethylallyl diphosphate + tRNA adenine <=> Diphosphate + tRNA containing 6-isopentenyladenosine (R01122, EC 2.5.1.75). Catalysed by tRNA dimethylallyltransferase: REQ_19810.
- Dimethylallyl diphosphate <=> 1-Hydroxy-2-methyl-2-butenyl 4-diphosphate. Dimethylallyl diphosphate + 2 Oxidized ferredoxin + H2O <=> 1-Hydroxy-2-methyl-2-butenyl 4-diphosphate + 2 Reduced ferredoxin + 2 H+ (R08210, EC 1.17.7.4). Catalysed by 4-hydroxy-3-methylbut-2-en-1-yl diphosphate reductase: lytB.
- Menaquinone <=> Menaquinol. Menaquinone + H+ + NADH <=> Menaquinol + NAD+ (R02964, EC 1.6.5.2). Catalysed by NAD(P)H dehydrogenase (quinone): REQ_26950; NAD(P)H dehydrogenase (quinone): REQ_32020, REQ_38490.
- Isochorismate <=> (2S,3S)-2,3-Dihydro-2,3-dihydroxybenzoate. Isochorismate + H2O <=> (2S,3S)-2,3-Dihydro-2,3-dihydroxybenzoate + Pyruvate (R03037, EC 3.3.2.1). Catalysed by bifunctional isochorismate lyase / aryl carrier protein: REQ_08100.
- (2S,3S)-2,3-Dihydro-2,3-dihydroxybenzoate <=> 2,3-Dihydroxybenzoate. (2S,3S)-2,3-Dihydro-2,3-dihydroxybenzoate + NAD+ <=> 2,3-Dihydroxybenzoate + NADH + H+ (R01505, EC 1.3.1.28). Catalysed by 2,3-dihydro-2,3-dihydroxybenzoate dehydrogenase: REQ_08120.
- 2,3-Dihydroxybenzoate <=> Enterochelin. 6 ATP + 3 2,3-Dihydroxybenzoate + 3 L-Serine <=> Enterochelin + 6 AMP + 6 Diphosphate (R07644, EC 6.3.2.14). Catalysed by bifunctional isochorismate lyase / aryl carrier protein: REQ_08100; enterobactin synthetase component D / holo-[acyl-carrier protein] synthase: REQ_19230; 2,3-dihydroxybenzoate---[aryl-carrier protein] ligase: REQ_08110.
- Phylloquinol <=> Phylloquinone. Phylloquinone + NADH + H+ <=> Phylloquinol + NAD+ (R03816, EC 1.6.5.2). Catalysed by NAD(P)H dehydrogenase (quinone): REQ_26950; NAD(P)H dehydrogenase (quinone): REQ_32020, REQ_38490.
- L-Valine <=> 3-Methyl-2-oxobutanoic acid. L-Valine + Pyruvate <=> 3-Methyl-2-oxobutanoic acid + L-Alanine (R01215, EC 2.6.1.66). Catalysed by alanine-synthesizing transaminase: REQ_40510.
- 2-Oxoglutarate <=> Succinyl-CoA. 2-Oxoglutarate + CoA + NAD+ <=> Succinyl-CoA + CO2 + NADH + H+ (R08549, EC 1.2.1.105). Catalysed by dihydrolipoyl dehydrogenase: REQ_38520; multifunctional 2-oxoglutarate metabolism enzyme: sucA (REQ_14710).
- L-Glutamate <=> 2-Oxoglutarate. 2 L-Glutamate + NADP+ <=> L-Glutamine + 2-Oxoglutarate + NADPH + H+ (R00114, EC 1.4.1.13). Catalysed by glutamate synthase (NADPH) large chain: gltA1 (REQ_00440), gltA2 (REQ_25340); glutamate synthase (NADPH) small chain: gltB1 (REQ_00450), gltB2 (REQ_25330).
- L-Glutamate <=> L-Glutamyl 5-phosphate. ATP + L-Glutamate <=> ADP + L-Glutamyl 5-phosphate (R00239, EC 2.7.2.11). Catalysed by glutamate 5-kinase: proB (REQ_29810).
- L-Glutamate <=> N-Acetyl-L-glutamate. Acetyl-CoA + L-Glutamate <=> CoA + N-Acetyl-L-glutamate (R00259, EC 2.3.1.1). Catalysed by amino-acid N-acetyltransferase: REQ_19500; glutamate N-acetyltransferase / amino-acid N-acetyltransferase: argJ (REQ_24880).
- N-Acetyl-L-glutamate <=> N-Acetyl-L-glutamate 5-phosphate. ATP + N-Acetyl-L-glutamate <=> ADP + N-Acetyl-L-glutamate 5-phosphate (R02649, EC 2.7.2.8). Catalysed by acetylglutamate kinase: argB (REQ_24870).
- L-Glutamate + L-Aspartate 4-semialdehyde <=> 2-Oxoglutarate + L-2,4-Diaminobutanoate (R06977, EC 2.6.1.76). Catalysed by diaminobutyrate-2-oxoglutarate transaminase: ectB (REQ_29760).
- Uroporphyrinogen I <=> Coproporphyrinogen I. Uroporphyrinogen I <=> Coproporphyrinogen I + 4 CO2 (R04972, EC 4.1.1.37). Catalysed by uroporphyrinogen decarboxylase: hemE.
- Coproporphyrinogen III <=> Coproporphyrin III. Coproporphyrinogen III + 3 Oxygen <=> Coproporphyrin III + 3 Hydrogen peroxide (R04178, EC 1.3.3.15). Catalysed by protoporphyrinogen/coproporphyrinogen III oxidase: hemG.
- Protoporphyrin <=> Magnesium protoporphyrin. ATP + Protoporphyrin + Magnesium cation + H2O <=> ADP + Orthophosphate + Magnesium protoporphyrin + 2 H+ (R03877, EC 6.6.1.1). Catalysed by magnesium chelatase subunit D: REQ_18730; magnesium chelatase subunit I: REQ_11440.
- Heme <=> Heme O. Heme + H2O + trans,trans-Farnesyl diphosphate <=> Heme O + Diphosphate (R07411, EC 2.5.1.141). Catalysed by heme o synthase: cyoE (REQ_22180).
- Heme O <=> Heme A. Heme O + H2O + 2 Acceptor <=> Heme A + 2 Reduced acceptor (R07412, EC 1.17.99.9). Catalysed by heme a synthase: REQ_22210.
- Heme <=> Biliverdin. Heme + 6 Reduced ferredoxin + 3 Oxygen + 6 H+ <=> Biliverdin + Fe2+ + CO + 6 Oxidized ferredoxin + 3 H2O (R11579, EC 1.14.15.20). Catalysed by heme oxygenase (biliverdin-producing, ferredoxin): REQ_22910.
- 3-Phospho-D-glycerate <=> 3-Phospho-D-glyceroyl phosphate. ATP + 3-Phospho-D-glycerate <=> ADP + 3-Phospho-D-glyceroyl phosphate (R01512, EC 2.7.2.3). Catalysed by phosphoglycerate kinase: pgk (REQ_22020).
- 3-Phospho-D-glycerate <=> 3-Phosphonooxypyruvate. 3-Phospho-D-glycerate + NAD+ <=> 3-Phosphonooxypyruvate + NADH + H+ (R01513, EC 1.1.1.95). Catalysed by D-3-phosphoglycerate dehydrogenase / 2-oxoglutarate reductase: REQ_31440.
- L-Serine <=> Pyruvate. L-Serine <=> Pyruvate + Ammonia (R00220, EC 4.3.1.19). Catalysed by threonine dehydratase: REQ_27520.
- L-Serine <=> O-Phospho-L-serine. O-Phospho-L-serine + H2O <=> L-Serine + Orthophosphate (R00582, EC 3.1.3.3). Catalysed by phosphoserine phosphatase: serB (REQ_31870).
- O-Phospho-L-serine <=> 3-Phosphonooxypyruvate. O-Phospho-L-serine + 2-Oxoglutarate <=> 3-Phosphonooxypyruvate + L-Glutamate (R04173, EC 2.6.1.52). Catalysed by phosphoserine aminotransferase: serC (REQ_09870).
- L-Serine <=> L-Cysteine. L-Serine + Hydrogen sulfide <=> L-Cysteine + H2O (R00891, EC 4.2.1.22). Catalysed by cystathionine beta-synthase: cysB (REQ_12820).
- L-Serine <=> L-Cystathionine. L-Serine + L-Homocysteine <=> L-Cystathionine + H2O (R01290, EC 4.2.1.22). Catalysed by cystathionine beta-synthase: cysB.
- L-Homocysteine <=> L-Methionine. 5-Methyltetrahydrofolate + L-Homocysteine <=> Tetrahydrofolate + L-Methionine (R00946, EC 2.1.1.13). Catalysed by 5-methyltetrahydrofolate--homocysteine methyltransferase: metH (REQ_23110).
- 2-(2'-Methylthio)ethylmalic acid <=> 3-(2'-Methylthio)ethylmalic acid (R08620, EC 4.2.1.170). Catalysed by 3-isopropylmalate/(R)-2-methylmalate dehydratase large subunit: leuC.
- 2-Oxo-5-methylthiopentanoic acid <=> Homomethionine. 2-Oxo-5-methylthiopentanoic acid + L-Amino acid <=> Homomethionine + 2-Oxo acid (R08622, EC 2.6.1.-). Catalysed by branched-chain amino acid aminotransferase: ilvE, REQ_39640.
- L-Homocysteine <=> L-Methionine. 5-Methyltetrahydropteroyltri-L-glutamate + L-Homocysteine <=> Tetrahydropteroyltri-L-glutamate + L-Methionine (R04405, EC 2.1.1.14). Catalysed by 5-methyltetrahydropteroyltriglutamate--homocysteine methyltransferase: metE (REQ_09100), REQ_38270.
- D-Glycerate <=> 2-Phospho-D-glycerate. D-Glycerate + ATP <=> 2-Phospho-D-glycerate + ADP (R08572, EC 2.7.1.165). Catalysed by glycerate 2-kinase: REQ_28330.
- 2-Phospho-D-glycerate <=> Phosphoenolpyruvate. 2-Phospho-D-glycerate <=> Phosphoenolpyruvate + H2O (R00658, EC 4.2.1.11). Catalysed by enolase 1/2/3: eno (REQ_12630).
- 2-Phospho-D-glycerate <=> 3-Phospho-D-glycerate (R01518, EC 5.4.2.11). Catalysed by 2,3-bisphosphoglycerate-dependent phosphoglycerate mutase: REQ_37810.
- Ammonia <=> L-Glutamine. L-Glutamine + H2O <=> L-Glutamate + Ammonia (R00256, EC 3.5.1.2, 6.3.5.5). Catalysed by glutaminase: REQ_20460; carbamoyl-phosphate synthase large subunit: carB; carbamoyl-phosphate synthase small subunit: carA; phosphoribosylformylglycinamidine synthase subunit PurQ / glutaminase: purQ (REQ_08270).
- L-Proline <=> (S)-1-Pyrroline-5-carboxylate. L-Proline + NAD+ <=> (S)-1-Pyrroline-5-carboxylate + NADH + H+ (R01248, EC 1.5.1.2). Catalysed by pyrroline-5-carboxylate reductase: proC (REQ_37720).
- L-Proline <=> (S)-1-Pyrroline-5-carboxylate. L-Proline + NADP+ <=> (S)-1-Pyrroline-5-carboxylate + NADPH + H+ (R01251, EC 1.5.1.2). Catalysed by pyrroline-5-carboxylate reductase: proC.
- L-Proline <=> (S)-1-Pyrroline-5-carboxylate. L-Proline + Quinone <=> (S)-1-Pyrroline-5-carboxylate + Hydroquinone (R01253, EC 1.5.5.2). Catalysed by proline dehydrogenase: REQ_14230.
- ATP + Glycerol <=> ADP + sn-Glycerol 3-phosphate (R00847, EC 2.7.1.30). Catalysed by glycerol kinase: glpK (REQ_34120).
- Links sn-Glycerol 3-phosphate and Glycerol. sn-Glycerol 3-phosphate + H2O <=> Glycerol + Orthophosphate (R00841, EC 3.1.3.21). Catalysed by glycerol-1-phosphatase: REQ_24730.
- Links 1-Acylglycerol and Glycerol. 1-Acylglycerol + H2O <=> Glycerol + Fatty acid (R01351, EC 3.1.1.23). Catalysed by acylglycerol lipase: REQ_42200.
- Links D-Glyceraldehyde and D-Glycerate. D-Glyceraldehyde + NAD+ + H2O <=> D-Glycerate + NADH + H+ (R01752, EC 1.2.1.3). Catalysed by aldehyde dehydrogenase (NAD+): REQ_13770, REQ_36910, REQ_41210.
- CDP-diacylglycerol <=> Phosphatidylserine. CDP-diacylglycerol + L-Serine <=> CMP + Phosphatidylserine (R01800, EC 2.7.8.8). Catalysed by CDP-diacylglycerol---serine O-phosphatidyltransferase: REQ_38670.
- Phosphatidylserine <=> Phosphatidylethanolamine. Phosphatidylserine <=> Phosphatidylethanolamine + CO2 (R02055, EC 4.1.1.65). Catalysed by phosphatidylserine decarboxylase: REQ_38660.
- Phosphatidate <=> CDP-diacylglycerol. CTP + Phosphatidate <=> Diphosphate + CDP-diacylglycerol (R01799, EC 2.7.7.41). Catalysed by phosphatidate cytidylyltransferase: cdsA (REQ_18230).
- Phosphatidate <=> 1-Acyl-sn-glycerol 3-phosphate. Phosphatidate + CoA <=> 1-Acyl-sn-glycerol 3-phosphate + Acyl-CoA (R02241, EC 2.3.1.51). Catalysed by 1-acyl-sn-glycerol-3-phosphate acyltransferase: REQ_28080.
- 1,2-Diacyl-sn-glycerol <=> Phosphatidate. ATP + 1,2-Diacyl-sn-glycerol <=> ADP + Phosphatidate (R02240, EC 2.7.1.107). Catalysed by diacylglycerol kinase (ATP): REQ_19630.
- Links Triacylglycerol and 1,2-Diacyl-sn-glycerol. Triacylglycerol + CoA <=> 1,2-Diacyl-sn-glycerol + Acyl-CoA (R02251, EC 2.3.1.20). Catalysed by wax synthase / diacylglycerol O-acyltransferase: REQ_01690, REQ_16790, REQ_20560, REQ_33280, REQ_40870; diacylglycerol O-acyltransferase / trehalose O-mycolyltransferase / mycolyltransferase Ag85: REQ_01990, REQ_08890, REQ_09940, REQ_12940, REQ_15690, REQ_20840, REQ_32810, REQ_38570, REQ_39250, REQ_43790.
- ADP <=> ATP. ATP + NDP <=> ADP + Nucleoside triphosphate (R00331, EC 2.7.4.6). Catalysed by nucleoside-diphosphate kinase: ndkA (REQ_29870).
- L-Ornithine <=> L-Glutamate 5-semialdehyde. L-Ornithine + 2-Oxoglutarate <=> L-Glutamate 5-semialdehyde + L-Glutamate (R00667, EC 2.6.1.13). Catalysed by ornithine--oxo-acid transaminase: rocD (REQ_35430).
- L-Glutamate 5-semialdehyde <=> L-Glutamyl 5-phosphate. L-Glutamate 5-semialdehyde + Orthophosphate + NADP+ <=> L-Glutamyl 5-phosphate + NADPH + H+ (R03313, EC 1.2.1.41). Catalysed by glutamate-5-semialdehyde dehydrogenase: proA (REQ_29700).
- N-Acetyl-L-glutamate 5-semialdehyde <=> N-Acetyl-L-glutamate 5-phosphate. N-Acetyl-L-glutamate 5-semialdehyde + Orthophosphate + NADP+ <=> N-Acetyl-L-glutamate 5-phosphate + NADPH + H+ (R03443, EC 1.2.1.38). Catalysed by N-acetyl-gamma-glutamyl-phosphate reductase: argC (REQ_24890).
- S-Adenosylmethioninamine + Putrescine <=> Spermidine. S-Adenosylmethioninamine + Putrescine <=> 5'-Methylthioadenosine + Spermidine (R01920, EC 2.5.1.16). Catalysed by spermidine synthase: speE (REQ_28840).
- sn-Glycerol 3-phosphate <=> Glycerone phosphate. sn-Glycerol 3-phosphate + NAD+ <=> Glycerone phosphate + NADH + H+ (R00842, EC 1.1.1.94). Catalysed by glycerol-3-phosphate dehydrogenase (NAD(P)+): gpdA2 (REQ_31290), REQ_44820.
- sn-Glycerol 3-phosphate <=> Glycerone phosphate. sn-Glycerol 3-phosphate + NADP+ <=> Glycerone phosphate + NADPH + H+ (R00844, EC 1.1.1.94). Catalysed by glycerol-3-phosphate dehydrogenase (NAD(P)+): gpdA2, REQ_44820.
